One subsystem of JX_bin_6_pep (JianfengLiu1/Biohydrogen_GEMs_iMeta), a genome-scale metabolic model of an organism or community that the file does not name: 104 reactions and 65 genes.
The model file names no subsystems; reactions are grouped by the subsystem or pathway that their identifiers have in BiGG, VMH, KEGG or MetaCyc, so a group may be only a fragment of its pathway.

1. 2  hydroxymethyl phenol transport inout via proton symport
   2 Hydroxymethyl phenol [extracellular space] + H+ [extracellular space] <=> 2 Hydroxymethyl phenol [cytosol] + H+ [cytosol]

2. 3  CMP transport in via proton symport
   3 CMP [extracellular space] + H+ [extracellular space] => 3 CMP [cytosol] + H+ [cytosol]

3. 6 Phospho D gluconate transport inout via proton symport
   6-Phospho-D-gluconate [extracellular space] + H+ [extracellular space] <=> 6-Phospho-D-gluconate [cytosol] + H+ [cytosol]

4. N-Acetyl-D-glucosamine transport via PEP:Pyr PTS
   N-Acetyl-D-glucosamine [extracellular space] + Phosphoenolpyruvate [cytosol] => N-Acetyl-D-glucosamine 6-phosphate [cytosol] + Pyruvate [cytosol]
   Genes: JX_bin_6_GM001203

5. Galactose transport via PTS
   D-Galactose [extracellular space] + Phosphoenolpyruvate [cytosol] <=> D-Galactose 6-phosphate [cytosol] + Pyruvate [cytosol]
   Genes: JX_bin_6_GM001203

6. Dipeptide transport via ABC system ala-gln
   Ala-Gln [extracellular space] + ATP [cytosol] + H2O [cytosol] => ADP [cytosol] + Ala-Gln [cytosol] + H+ [cytosol] + Phosphate [cytosol]

7. Dipeptide transport via ABC system ala-gly
   L-alanylglycine [extracellular space] + ATP [cytosol] + H2O [cytosol] => ADP [cytosol] + L-alanylglycine [cytosol] + H+ [cytosol] + Phosphate [cytosol]

8. Dipeptide transport via ABC system ala-his
   Ala-His [extracellular space] + ATP [cytosol] + H2O [cytosol] => ADP [cytosol] + Ala-His [cytosol] + H+ [cytosol] + Phosphate [cytosol]

9. Dipeptide transport via ABC system ala-leu
   Ala-Leu [extracellular space] + ATP [cytosol] + H2O [cytosol] => ADP [cytosol] + Ala-Leu [cytosol] + H+ [cytosol] + Phosphate [cytosol]

10. Dipeptide transport via ABC system ala-thr
   Ala-L-Thr-L [extracellular space] + ATP [cytosol] + H2O [cytosol] => ADP [cytosol] + Ala-L-Thr-L [cytosol] + H+ [cytosol] + Phosphate [cytosol]

11. L-alanine transport via ABC system
   L-Alanine [extracellular space] + ATP [cytosol] + H2O [cytosol] => ADP [cytosol] + L-Alanine [cytosol] + H+ [cytosol] + Phosphate [cytosol]
   Genes: JX_bin_6_GM000439 or JX_bin_6_GM001379 or JX_bin_6_GM001380 or (JX_bin_6_GM000209 and JX_bin_6_GM000210 and JX_bin_6_GM000211 and JX_bin_6_GM000212)

12. Arbutin transport via PEPPyr PTS
   Arbutin [extracellular space] + Phosphoenolpyruvate [cytosol] => Arbutin 6-phosphate [cytosol] + Pyruvate [cytosol]
   Genes: JX_bin_6_GM001203

13. L-arabinose transport via ABC system, EC 3.6.3.17
   L-Arabinose [extracellular space] + ATP [cytosol] + H2O [cytosol] => ADP [cytosol] + L-Arabinose [cytosol] + H+ [cytosol] + Phosphate [cytosol]
   Genes: JX_bin_6_GM000618 and JX_bin_6_GM000619

14. Arginineornithine antiporter
   L-Arginine [extracellular space] + L Ornithine [cytosol] <=> L-Arginine [cytosol] + L Ornithine [extracellular space]

15. L-aspartate transport via ABC system, EC 3.6.3.21
   L-Aspartate [extracellular space] + ATP [cytosol] + H2O [cytosol] => ADP [cytosol] + L-Aspartate [cytosol] + H+ [cytosol] + Phosphate [cytosol]
   Genes: JX_bin_6_GM000439 or JX_bin_6_GM001379 or JX_bin_6_GM001380

16. Calcium efflux  via ABC system, EC 3.6.3.8
   ATP [cytosol] + Calcium [cytosol] + H2O [cytosol] => ADP [cytosol] + Calcium [extracellular space] + H+ [cytosol] + Phosphate [cytosol]
   Genes: JX_bin_6_GM000641

17. Cellobiose transport via ATP transporter
   ATP [cytosol] + Cellobiose [extracellular space] + H2O [cytosol] => ADP [cytosol] + Cellobiose [cytosol] + H+ [cytosol] + Phosphate [cytosol]
   Genes: JX_bin_6_GM000151

18. L-cysteine transport via ABC system, EC 3.6.3.21
   ATP [cytosol] + L-Cysteine [extracellular space] + H2O [cytosol] => ADP [cytosol] + L-Cysteine [cytosol] + H+ [cytosol] + Phosphate [cytosol]
   Genes: JX_bin_6_GM000439 or JX_bin_6_GM001379 or JX_bin_6_GM001380

19. Dipeptide transport via ABC system  ala asp
   Ala L asp L [extracellular space] + ATP [cytosol] + H2O [cytosol] => ADP [cytosol] + Ala L asp L [cytosol] + H+ [cytosol] + Phosphate [cytosol]
   Genes: JX_bin_6_GM000769 and JX_bin_6_GM001474

20. Dipeptide transport via ABC system  gly glu
   ATP [cytosol] + Gly glu L [extracellular space] + H2O [cytosol] => ADP [cytosol] + Gly glu L [cytosol] + H+ [cytosol] + Phosphate [cytosol]
   Genes: JX_bin_6_GM000769 and JX_bin_6_GM001474

21. Dipeptide transport via ABC system  met ala
   ATP [cytosol] + H2O [cytosol] + Met L ala L C8H16N2O3S [extracellular space] => ADP [cytosol] + H+ [cytosol] + Met L ala L C8H16N2O3S [cytosol] + Phosphate [cytosol]
   Genes: JX_bin_6_GM000769 and JX_bin_6_GM001474

22. Dipeptide transport via ABC system  gly asp
   ATP [cytosol] + Gly asp L [extracellular space] + H2O [cytosol] => ADP [cytosol] + Gly asp L [cytosol] + H+ [cytosol] + Phosphate [cytosol]
   Genes: JX_bin_6_GM000769 and JX_bin_6_GM001474

23. Dipeptide transport via ABC system  gly pro L
   ATP [cytosol] + Gly pro L C7H12N2O3 [extracellular space] + H2O [cytosol] => ADP [cytosol] + Gly pro L C7H12N2O3 [cytosol] + H+ [cytosol] + Phosphate [cytosol]
   Genes: JX_bin_6_GM000769 and JX_bin_6_GM001474

24. Dipeptide transport via ABC system  cgly
   ATP [cytosol] + Cys Gly [extracellular space] + H2O [cytosol] => ADP [cytosol] + Cys Gly [cytosol] + H+ [cytosol] + Phosphate [cytosol]
   Genes: JX_bin_6_GM000769 and JX_bin_6_GM001474

25. Dipeptide transport via ABC system  ala glu
   Ala L glu L [extracellular space] + ATP [cytosol] + H2O [cytosol] => ADP [cytosol] + Ala L glu L [cytosol] + H+ [cytosol] + Phosphate [cytosol]
   Genes: JX_bin_6_GM000769 and JX_bin_6_GM001474

26. Dipeptide transport via ABC system  gly asn
   ATP [cytosol] + Gly asn L [extracellular space] + H2O [cytosol] => ADP [cytosol] + Gly asn L [cytosol] + H+ [cytosol] + Phosphate [cytosol]
   Genes: JX_bin_6_GM000769 and JX_bin_6_GM001474

27. Iron (II) transport via ABC system
   ATP [cytosol] + Fe2+ [extracellular space] + H2O [cytosol] => ADP [cytosol] + Fe2+ [cytosol] + H+ [cytosol] + Phosphate [cytosol]
   Genes: JX_bin_6_GM000535 or JX_bin_6_GM000536 or JX_bin_6_GM001044

28. D-fructose transport via PEP:Pyr PTS
   D-Fructose [extracellular space] + Phosphoenolpyruvate [cytosol] => D-Fructose 1-phosphate [cytosol] + Pyruvate [cytosol]
   Genes: JX_bin_6_GM000116 or JX_bin_6_GM001203

29. Galactitol transport via PEP:Pyr PTS
   Galactitol [extracellular space] + Phosphoenolpyruvate [cytosol] => Galactitol 1-phosphate [cytosol] + Pyruvate [cytosol]
   Genes: JX_bin_6_GM000133 or JX_bin_6_GM001203 or (JX_bin_6_GM000133 and JX_bin_6_GM001203)

30. D-glucosamine transport via PEP:Pyr PTS
   D-Glucosamine [extracellular space] + Phosphoenolpyruvate [cytosol] => D-Glucosamine 6-phosphate [cytosol] + Pyruvate [cytosol]
   Genes: JX_bin_6_GM001203

31. D-glucose transport via ABC system, EC 3.6.3.17
   ATP [cytosol] + D-Glucose [extracellular space] + H2O [cytosol] => ADP [cytosol] + D-Glucose [cytosol] + H+ [cytosol] + Phosphate [cytosol]
   Genes: JX_bin_6_GM000618 and JX_bin_6_GM000619

32. D-glucose transport via PEP:Pyr PTS
   D-Glucose [extracellular space] + Phosphoenolpyruvate [cytosol] => D-Glucose 6-phosphate [cytosol] + Pyruvate [cytosol]
   Genes: JX_bin_6_GM001203

33. L-glutamine transport via ABC system, EC 3.6.3.21
   ATP [cytosol] + L-Glutamine [extracellular space] + H2O [cytosol] => ADP [cytosol] + L-Glutamine [cytosol] + H+ [cytosol] + Phosphate [cytosol]
   Genes: JX_bin_6_GM000439 or JX_bin_6_GM001090 or JX_bin_6_GM001379 or JX_bin_6_GM001380

34. Glucan transport via ATP transporter
   ATP [cytosol] + Beta-1,3/1,4-glucan (Barley, n=6, Glc beta1->3,4 Glc) [extracellular space] + H2O [cytosol] => ADP [cytosol] + Beta-1,3/1,4-glucan (Barley, n=6, Glc beta1->3,4 Glc) [cytosol] + H+ [cytosol] + Phosphate [cytosol]

35. Glucan transport via ATP transporter
   ATP [cytosol] + Beta-1,3/1,4-glucan (Barley, n=4, Glc beta1->3,4 Glc) [extracellular space] + H2O [cytosol] => ADP [cytosol] + Beta-1,3/1,4-glucan (Barley, n=4, Glc beta1->3,4 Glc) [cytosol] + H+ [cytosol] + Phosphate [cytosol]

36. L-glutamate transport via ABC system, EC 3.6.3.21
   ATP [cytosol] + L-Glutamate [extracellular space] + H2O [cytosol] => ADP [cytosol] + L-Glutamate [cytosol] + H+ [cytosol] + Phosphate [cytosol]
   Genes: JX_bin_6_GM000439 or JX_bin_6_GM001379 or JX_bin_6_GM001380

37. Glycine betaine transport via ABC system
   ATP [cytosol] + Glycine betaine [extracellular space] + H2O [cytosol] => ADP [cytosol] + Glycine betaine [cytosol] + H+ [cytosol] + Phosphate [cytosol]
   Genes: JX_bin_6_GM001372

38. Gly-Cys ABC transporters
   ATP [cytosol] + Gly-Cys [extracellular space] + H2O [cytosol] => ADP [cytosol] + Gly-Cys [cytosol] + Phosphate [cytosol]

39. Dipeptide transport via ABC system gly-gln
   ATP [cytosol] + Gly-Gln [extracellular space] + H2O [cytosol] => ADP [cytosol] + Gly-Gln [cytosol] + H+ [cytosol] + Phosphate [cytosol]

40. Tripeptide transport
   ATP [cytosol] + Glycine-glycine-glutamine tripeptide [extracellular space] + H2O [cytosol] => ADP [cytosol] + Glycine-glycine-glutamine tripeptide [cytosol] + H+ [cytosol] + Phosphate [cytosol]

41. Gly-Leu ABC transporters
   ATP [cytosol] + Gly-Leu [extracellular space] + H2O [cytosol] => ADP [cytosol] + Gly-Leu [cytosol] + Phosphate [cytosol]

42. Dipeptide transport via ABC system gly-met
   ATP [cytosol] + Gly-Met [extracellular space] + H2O [cytosol] => ADP [cytosol] + Gly-Met [cytosol] + H+ [cytosol] + Phosphate [cytosol]

43. Gly-Phe ABC transporters
   ATP [cytosol] + Gly-Phe [extracellular space] + H2O [cytosol] => ADP [cytosol] + Gly-Phe [cytosol] + Phosphate [cytosol]

44. Gly-Try ABC transporters
   ATP [cytosol] + Gly-Tyr [extracellular space] + H2O [cytosol] => ADP [cytosol] + Gly-Tyr [cytosol] + Phosphate [cytosol]

45. Glutathione transport
   ATP [cytosol] + Reduced glutathione [extracellular space] + H2O [cytosol] => ADP [cytosol] + Reduced glutathione [cytosol] + H+ [cytosol] + Phosphate [cytosol]
   Genes: JX_bin_6_GM000151 or JX_bin_6_GM001380

46. H2s transport (diffusion)
   Hydrogen sulfide [cytosol] <=> Hydrogen sulfide [extracellular space]
   Genes: none (spontaneous)

47. Bicarbonate transport via ABC
   ATP [cytosol] + H2O [cytosol] + Bicarbonate [extracellular space] => ADP [cytosol] + H+ [cytosol] + Bicarbonate [cytosol] + Phosphate [cytosol]
   Genes: JX_bin_6_GM000365 and JX_bin_6_GM000367

48. L-histidine transport via ABC system, EC 3.6.3.21
   ATP [cytosol] + H2O [cytosol] + L-Histidine [extracellular space] => ADP [cytosol] + H+ [cytosol] + L-Histidine [cytosol] + Phosphate [cytosol]
   Genes: JX_bin_6_GM000439 or JX_bin_6_GM001379 or JX_bin_6_GM001380

49. Hydroquinone transport inout via proton symport
   H+ [extracellular space] + Hydroquinone [extracellular space] <=> H+ [cytosol] + Hydroquinone [cytosol]

50. L-isoleucine transport via ABC system
   ATP [cytosol] + H2O [cytosol] + L-Isoleucine [extracellular space] => ADP [cytosol] + H+ [cytosol] + L-Isoleucine [cytosol] + Phosphate [cytosol]
   Genes: JX_bin_6_GM000439 or JX_bin_6_GM001379 or JX_bin_6_GM001380 or (JX_bin_6_GM000209 and JX_bin_6_GM000210 and JX_bin_6_GM000211 and JX_bin_6_GM000212)

51. Lactose transport via ABC system (import)
   ATP [cytosol] + H2O [cytosol] + Lactose [extracellular space] => ADP [cytosol] + H+ [cytosol] + Lactose [cytosol] + Phosphate [cytosol]
   Genes: (JX_bin_6_GM000073 and JX_bin_6_GM000151) or (JX_bin_6_GM000674 and JX_bin_6_GM000675 and JX_bin_6_GM000676)

52. L-leucine transport via ABC system
   ATP [cytosol] + H2O [cytosol] + L-Leucine [extracellular space] => ADP [cytosol] + H+ [cytosol] + L-Leucine [cytosol] + Phosphate [cytosol]
   Genes: JX_bin_6_GM000439 or JX_bin_6_GM001379 or JX_bin_6_GM001380 or (JX_bin_6_GM000209 and JX_bin_6_GM000210 and JX_bin_6_GM000211 and JX_bin_6_GM000212)

53. L-leucine transport in via sodium symport
   L-Leucine [periplasm] + Sodium [periplasm] <=> L-Leucine [cytosol] + Sodium [cytosol]

54. Lipoate transport via proton symport
   H+ [extracellular space] + Lipoate [extracellular space] => H+ [cytosol] + Lipoate [cytosol]
   Genes: JX_bin_6_GM000577

55. Laminoribiose transport via ABC-transporter
   ATP [cytosol] + H2O [cytosol] + Laminaribiose [extracellular space] => ADP [cytosol] + H+ [cytosol] + Laminaribiose [cytosol] + Phosphate [cytosol]
   Genes: JX_bin_6_GM000151

56. Tripeptide transport
   ATP [cytosol] + H2O [cytosol] + Lysine-glutamine-glycine tripeptide [extracellular space] => ADP [cytosol] + H+ [cytosol] + Lysine-glutamine-glycine tripeptide [cytosol] + Phosphate [cytosol]

57. Maltotriose transport via ABC system, EC 3.6.3
   ATP [cytosol] + H2O [cytosol] + Maltotriose [extracellular space] => ADP [cytosol] + H+ [cytosol] + Maltotriose [cytosol] + Phosphate [cytosol]
   Genes: JX_bin_6_GM000421

58. Maltose transport via ABC system, EC 3.6.3.19
   ATP [cytosol] + H2O [cytosol] + Maltose [extracellular space] => ADP [cytosol] + H+ [cytosol] + Maltose [cytosol] + Phosphate [cytosol]
   Genes: JX_bin_6_GM000421 or JX_bin_6_GM000501 or (JX_bin_6_GM000618 and JX_bin_6_GM000619)

59. Maltose transport via PEP:Pyr PTS
   Maltose [extracellular space] + Phosphoenolpyruvate [cytosol] => Maltose 6'-phosphate [cytosol] + Pyruvate [cytosol]
   Genes: JX_bin_6_GM001203

60. D-mannose transport via PEP:Pyr PTS
   D-Mannose [extracellular space] + Phosphoenolpyruvate [cytosol] => D-Mannose 6-phosphate [cytosol] + Pyruvate [cytosol]
   Genes: JX_bin_6_GM000116 or JX_bin_6_GM001203

61. D-methionine transport via ABC system
   ATP [cytosol] + H2O [cytosol] + D-Methionine [extracellular space] => ADP [cytosol] + H+ [cytosol] + D-Methionine [cytosol] + Phosphate [cytosol]
   Genes: JX_bin_6_GM000439 or JX_bin_6_GM000895

62. L methionine R oxide transport via ABC system
   ATP [cytosol] + H2O [cytosol] + L methionine R oxide [extracellular space] => ADP [cytosol] + H+ [cytosol] + L methionine R oxide [cytosol] + Phosphate [cytosol]
   Genes: JX_bin_6_GM000439 or JX_bin_6_GM000895

63. L methionine S oxide transport via ABC system
   ATP [cytosol] + H2O [cytosol] + L Methionine S oxide [extracellular space] => ADP [cytosol] + H+ [cytosol] + L Methionine S oxide [cytosol] + Phosphate [cytosol]
   Genes: JX_bin_6_GM000439 or JX_bin_6_GM000895

64. L-methionine transport via ABC system
   ATP [cytosol] + H2O [cytosol] + L-Methionine [extracellular space] => ADP [cytosol] + H+ [cytosol] + L-Methionine [cytosol] + Phosphate [cytosol]
   Genes: JX_bin_6_GM000439 or JX_bin_6_GM000895 or JX_bin_6_GM001379 or JX_bin_6_GM001380

65. Magnesium transport in/out via permease (no H+)
   Magnesium [cytosol] <=> Magnesium [extracellular space]
   Genes: JX_bin_6_GM000557 or JX_bin_6_GM001532

66. Mannitol transport via PEP:Pyr PTS
   D-Mannitol [extracellular space] + Phosphoenolpyruvate [cytosol] => D-Mannitol 1-phosphate [cytosol] + Pyruvate [cytosol]
   Genes: JX_bin_6_GM001203

67. Methanesulfonate transport via ABC system
   ATP [cytosol] + H2O [cytosol] + Methanesulfonate [extracellular space] => ADP [cytosol] + H+ [cytosol] + Methanesulfonate [cytosol] + Phosphate [cytosol]
   Genes: JX_bin_6_GM000367

68. Sodium proton antiporter (H:NA is 2)
   2 H+ [extracellular space] + Sodium [cytosol] => 2 H+ [cytosol] + Sodium [extracellular space]
   Genes: JX_bin_6_GM001512 or (JX_bin_6_GM001511 and JX_bin_6_GM001512)

69. Nitrate transport in via proton symport
   H+ [extracellular space] + Nitrate [cytosol] => H+ [cytosol] + Nitrate [extracellular space]

70. Phosphate transport via ABC system, EC 3.6.3.27
   ATP [cytosol] + H2O [cytosol] + Phosphate [extracellular space] => ADP [cytosol] + H+ [cytosol] + 2 Phosphate [cytosol]
   Genes: JX_bin_6_GM000301

71. Inorganic diphosphatase (sodium translocation)
   H2O [cytosol] + Sodium [cytosol] + Diphosphate [cytosol] => H+ [cytosol] + Sodium [extracellular space] + 2 Phosphate [cytosol]
   Genes: JX_bin_6_GM000382 or JX_bin_6_GM001416

72. Diphosphate transport in via ABC system
   ATP [cytosol] + H2O [cytosol] + Diphosphate [extracellular space] => ADP [cytosol] + H+ [cytosol] + Phosphate [cytosol] + Diphosphate [cytosol]
   Genes: JX_bin_6_GM000301

73. Tripeptide Opp3 transport
   ATP [cytosol] + H2O [cytosol] + Proline-histidine-glutamine tripeptide [extracellular space] => ADP [cytosol] + H+ [cytosol] + Phosphate [cytosol] + Proline-histidine-glutamine tripeptide [cytosol]

74. L-proline transport via ABC system
   ATP [cytosol] + H2O [cytosol] + L-Proline [extracellular space] => ADP [cytosol] + H+ [cytosol] + Phosphate [cytosol] + L-Proline [cytosol]
   Genes: JX_bin_6_GM000439 or JX_bin_6_GM001379 or JX_bin_6_GM001380

75. Putrescine transport via ABC system, EC 3.6.3.31
   ATP [cytosol] + H2O [cytosol] + Putrescine [extracellular space] => ADP [cytosol] + H+ [cytosol] + Phosphate [cytosol] + Putrescine [cytosol]
   Genes: JX_bin_6_GM000040 or (JX_bin_6_GM000040 and JX_bin_6_GM000546) or (JX_bin_6_GM000040 and JX_bin_6_GM000545 and JX_bin_6_GM000546) or (JX_bin_6_GM000504 and JX_bin_6_GM000505 and JX_bin_6_GM000506 and JX_bin_6_GM000507)

76. Riboflavin transport in via proton symport
   H+ [extracellular space] + Riboflavin C17H20N4O6 [extracellular space] => H+ [cytosol] + Riboflavin C17H20N4O6 [cytosol]
   Genes: JX_bin_6_GM001471

77. Salicin transport via PEP:Pyr PTS
   Phosphoenolpyruvate [cytosol] + Salicin [extracellular space] => Pyruvate [cytosol] + Salicin 6-phosphate [cytosol]
   Genes: JX_bin_6_GM001203

78. Tripeptide transport
   ATP [cytosol] + H2O [cytosol] + Serine-glutamine-glycine tripeptide [extracellular space] => ADP [cytosol] + H+ [cytosol] + Phosphate [cytosol] + Serine-glutamine-glycine tripeptide [cytosol]

79. Spermidine transport via ABC system, EC 3.6.3.31
   ATP [cytosol] + H2O [cytosol] + Spermidine [extracellular space] => ADP [cytosol] + H+ [cytosol] + Phosphate [cytosol] + Spermidine [cytosol]
   Genes: JX_bin_6_GM000040 or JX_bin_6_GM000504 or JX_bin_6_GM000506 or (JX_bin_6_GM000040 and JX_bin_6_GM000546) or (JX_bin_6_GM000040 and JX_bin_6_GM000545 and JX_bin_6_GM000546)

80. Sulfur diffusion
   Sulfur [extracellular space] <=> Sulfur [cytosol]
   Genes: none (spontaneous)

81. Taurine transport via ABC system, EC 3.6.3.36
   ATP [cytosol] + H2O [cytosol] + Taurine [extracellular space] => ADP [cytosol] + H+ [cytosol] + Phosphate [cytosol] + Taurine [cytosol]
   Genes: JX_bin_6_GM000358 or JX_bin_6_GM000365 or JX_bin_6_GM000367

82. Trehalose transport via PEP:Pyr PTS, EC 2.7.1.69
   Phosphoenolpyruvate [cytosol] + Trehalose [extracellular space] => Pyruvate [cytosol] + Alpha,alpha'-Trehalose 6-phosphate [cytosol]
   Genes: JX_bin_6_GM001203

83. L tryptophan reversible transport via proton symport
   H+ [extracellular space] + L-Tryptophan [extracellular space] => H+ [cytosol] + L-Tryptophan [cytosol]
   Genes: JX_bin_6_GM000207

84. Uracil transport in via proton symport
   H+ [extracellular space] + Uracil [extracellular space] => H+ [cytosol] + Uracil [cytosol]
   Genes: JX_bin_6_GM000182

85. L-valine transport via ABC system
   ATP [cytosol] + H2O [cytosol] + L-Valine [extracellular space] => ADP [cytosol] + H+ [cytosol] + Phosphate [cytosol] + L-Valine [cytosol]
   Genes: JX_bin_6_GM000439 or JX_bin_6_GM001379 or JX_bin_6_GM001380 or (JX_bin_6_GM000209 and JX_bin_6_GM000210 and JX_bin_6_GM000211 and JX_bin_6_GM000212)

86. Xylotriose ABC transport
   ATP [cytosol] + H2O [cytosol] + Xylotriose [extracellular space] => ADP [cytosol] + H+ [cytosol] + Phosphate [cytosol] + Xylotriose [cytosol]
   Genes: JX_bin_6_GM000073 and JX_bin_6_GM000074

87. Oligo-xylan ABC transport
   ATP [cytosol] + H2O [cytosol] + Xylan (4 backbone units, 1 glcur side chain) [extracellular space] => ADP [cytosol] + H+ [cytosol] + Phosphate [cytosol] + Xylan (4 backbone units, 1 glcur side chain) [cytosol]
   Genes: (JX_bin_6_GM000073 and JX_bin_6_GM000074) or (JX_bin_6_GM000768 and JX_bin_6_GM000769 and JX_bin_6_GM001685 and JX_bin_6_GM001686 and JX_bin_6_GM001687)

88. Xylobiose ABC transport
   ATP [cytosol] + H2O [cytosol] + Xylobiose [extracellular space] => ADP [cytosol] + H+ [cytosol] + Phosphate [cytosol] + Xylobiose [cytosol]
   Genes: JX_bin_6_GM000073 and JX_bin_6_GM000074

89. D-xylose transport via ABC system
   ATP [cytosol] + H2O [cytosol] + D-Xylose [extracellular space] => ADP [cytosol] + H+ [cytosol] + Phosphate [cytosol] + D-Xylose [cytosol]
   Genes: JX_bin_6_GM000758 or (JX_bin_6_GM000073 and JX_bin_6_GM000074) or (JX_bin_6_GM000768 and JX_bin_6_GM000769 and JX_bin_6_GM001685 and JX_bin_6_GM001686 and JX_bin_6_GM001687)

90. Acetoin transport via ABC system
   R Acetoin [extracellular space] + ATP [cytosol] + H2O [cytosol] => R Acetoin [cytosol] + ADP [cytosol] + H+ [cytosol] + Phosphate [cytosol]
   Genes: JX_bin_6_GM001090 or (JX_bin_6_GM000160 and JX_bin_6_GM001006)

91. Acetoin efflux  via ABC system
   R Acetoin [cytosol] + ATP [cytosol] + H2O [cytosol] => R Acetoin [extracellular space] + ADP [cytosol] + H+ [cytosol] + Phosphate [cytosol]
   Genes: JX_bin_6_GM000160 and JX_bin_6_GM001006

92. Cobalt (Co+2) transport via diffusion (extracellular to cytoplasm)
   Co2+ [cytosol] <=> Co2+ [extracellular space]
   Genes: JX_bin_6_GM000557

93. Cobalt transport via ABC system
   ATP [cytosol] + Co2+ [extracellular space] + H2O [cytosol] => ADP [cytosol] + Co2+ [cytosol] + H+ [cytosol] + Phosphate [cytosol]
   Genes: JX_bin_6_GM001687 or (JX_bin_6_GM000971 and JX_bin_6_GM000972 and JX_bin_6_GM000973)

94. Copper transport via ABC system, EC 3.6.3.4
   ATP [cytosol] + Copper [extracellular space] + H2O [cytosol] => ADP [cytosol] + Copper [cytosol] + H+ [cytosol] + Phosphate [cytosol]
   Genes: JX_bin_6_GM000734

95. Copper export via ATPase, EC 3.6.3.4
   ATP [cytosol] + Copper [cytosol] + H2O [cytosol] => ADP [cytosol] + Copper [extracellular space] + H+ [cytosol] + Phosphate [cytosol]
   Genes: JX_bin_6_GM001196

96. Manganese transport via ABC system, EC 3.6.3.35
   ATP [cytosol] + H2O [cytosol] + Manganese [extracellular space] => ADP [cytosol] + H+ [cytosol] + Manganese [cytosol] + Phosphate [cytosol]
   Genes: JX_bin_6_GM000320 or (JX_bin_6_GM000071 and JX_bin_6_GM000072)

97. T0034b, EC 3.6.3.35
   ATP [cytosol] + H2O [cytosol] + Manganese [cytosol] => ADP [cytosol] + H+ [cytosol] + Manganese [extracellular space] + Phosphate [cytosol]

98. Zinc transport out via antiport
   H+ [extracellular space] + Potassium [extracellular space] + Zinc [cytosol] => H+ [cytosol] + Potassium [cytosol] + Zinc [extracellular space]

99. Zinc transport via ABC system, EC 3.6.3.5
   ATP [cytosol] + H2O [cytosol] + Zinc [extracellular space] => ADP [cytosol] + H+ [cytosol] + Phosphate [cytosol] + Zinc [cytosol]
   Genes: JX_bin_6_GM001687 or (JX_bin_6_GM000071 and JX_bin_6_GM000072)

Boundary reactions, extracellular space, both ways: Methanethiol; Coenzyme A; Chloride; Iron (Fe3+).

Boundary reactions, extracellular space, leaves the system: Folate.

Subsystem: Transport